# Monobactam biosynthesis - Ralstonia pseudosolanacearum RS 476
KEGG pathway rpu00261
Organism: Ralstonia pseudosolanacearum RS 476 (Prokaryotes > Bacteria > Betaproteobacteria > Ralstonia)
Projected from a reference pathway through KEGG orthologs, so not all of it need apply to this organism.
Only part of this genome's gene assignments is listed here.
Class: Metabolism > Biosynthesis of other secondary metabolites

Reactions:
  L-4-Hydroxyphenylglycine + L-Arginine + L-Serine => Nocardicin G. 5 ATP + 3 L-4-Hydroxyphenylglycine + L-Arginine + L-Serine + H2O <=> 5 AMP + 5 Diphosphate + Nocardicin G + L-4-Hydroxyphenylglycyl-L-arginine (R10880). Catalysed by MbtH protein: CDC45_18420, CDC45_20820.
  L-Aspartate => 4-Phospho-L-aspartate. ATP + L-Aspartate <=> ADP + 4-Phospho-L-aspartate (R00480, EC 2.7.2.4). Catalysed by aspartate kinase: CDC45_06010.
  Sulfate => Adenylyl sulfate. ATP + Sulfate <=> Diphosphate + Adenylyl sulfate (R00529, EC 2.7.7.4). Catalysed by sulfate adenylyltransferase subunit 1: CDC45_12325; sulfate adenylyltransferase subunit 2: CDC45_12330.
  Pyruvate + L-Aspartate 4-semialdehyde => (2S,4S)-4-Hydroxy-2,3,4,5-tetrahydrodipicolinate. L-Aspartate 4-semialdehyde + Pyruvate <=> (2S,4S)-4-Hydroxy-2,3,4,5-tetrahydrodipicolinate + H2O (R10147, EC 4.3.3.7). Catalysed by 4-hydroxy-tetrahydrodipicolinate synthase: dapA (CDC45_03445), CDC45_05875, CDC45_10775.
  (2S,4S)-4-Hydroxy-2,3,4,5-tetrahydrodipicolinate => 2,3,4,5-Tetrahydrodipicolinate. 2,3,4,5-Tetrahydrodipicolinate + NAD+ + H2O <=> (2S,4S)-4-Hydroxy-2,3,4,5-tetrahydrodipicolinate + NADH + H+ (R04198, EC 1.17.1.8). Catalysed by 4-hydroxy-tetrahydrodipicolinate reductase: CDC45_13980.
  (2S,4S)-4-Hydroxy-2,3,4,5-tetrahydrodipicolinate => 2,3,4,5-Tetrahydrodipicolinate. 2,3,4,5-Tetrahydrodipicolinate + NADP+ + H2O <=> (2S,4S)-4-Hydroxy-2,3,4,5-tetrahydrodipicolinate + NADPH + H+ (R04199, EC 1.17.1.8). Catalysed by 4-hydroxy-tetrahydrodipicolinate reductase: CDC45_13980.

Other genes on the map:
  asd (CDC45_10165): aspartate-semialdehyde dehydrogenase [K00133; EC 1.2.1.11]
